Pathway: Vitamin B6 metabolism - Sinorhizobium sp. RAC02
KEGG pathway six00750
Organism: Sinorhizobium sp. RAC02 (Prokaryotes > Bacteria > Alphaproteobacteria > Sinorhizobium)
The steps and any description are KEGG's general ones. This genome's genes are matched to them by orthology.
Class: Metabolism > Metabolism of cofactors and vitamins

[Pyridoxal phosphate biosynthesis, erythrose-4P => pyridoxal-P (module M00124, partly present)]
1. D-Erythrose 4-phosphate <=> 4-Phospho-D-erythronate. Reaction R01825. No gene is listed for this step.
2. 4-Phospho-D-erythronate <=> 2-Oxo-3-hydroxy-4-phosphobutanoate. Reaction R04210. No gene is listed for this step.
3. 2-Oxo-3-hydroxy-4-phosphobutanoate <=> O-Phospho-4-hydroxy-L-threonine. O-Phospho-4-hydroxy-L-threonine + 2-Oxoglutarate <=> 2-Oxo-3-hydroxy-4-phosphobutanoate + L-Glutamate (R05085, EC 2.6.1.52). Catalysed by phosphoserine aminotransferase: BSY16_3952.
4. O-Phospho-4-hydroxy-L-threonine => 2-Amino-3-oxo-4-phosphonooxybutyrate. O-Phospho-4-hydroxy-L-threonine + NAD+ <=> 2-Amino-3-oxo-4-phosphonooxybutyrate + NADH + H+ (R05681, EC 1.1.1.262). Catalysed by 4-hydroxythreonine-4-phosphate dehydrogenase: pdxA (BSY16_1700).
5. 2-Amino-3-oxo-4-phosphonooxybutyrate => 3-Amino-2-oxopropyl phosphate. 2-Amino-3-oxo-4-phosphonooxybutyrate <=> 3-Amino-2-oxopropyl phosphate + CO2 (R07406, EC 1.1.1.262). Catalysed by 4-hydroxythreonine-4-phosphate dehydrogenase: pdxA.
6. 3-Amino-2-oxopropyl phosphate => Pyridoxine phosphate. 3-Amino-2-oxopropyl phosphate + 1-Deoxy-D-xylulose 5-phosphate <=> Pyridoxine phosphate + Orthophosphate + 2 H2O (R05838, EC 2.6.99.2). Catalysed by pyridoxine 5-phosphate synthase: pdxJ (BSY16_718).
7. Pyridoxine phosphate => Pyridoxal phosphate. Pyridoxine phosphate + Oxygen <=> Hydrogen peroxide + Pyridoxal phosphate (R00278, EC 1.4.3.5). Catalysed by pyridoxamine 5'-phosphate oxidase: pdxH (BSY16_2070), BSY16_5743.

[Further reactions]
O-Phospho-4-hydroxy-L-threonine => 4-Hydroxy-L-threonine. O-Phospho-4-hydroxy-L-threonine + H2O <=> 4-Hydroxy-L-threonine + Orthophosphate (R05086, EC 4.2.3.1). Catalysed by threonine synthase: thrC (BSY16_2041).
Pyridoxal => Pyridoxal phosphate. ATP + Pyridoxal <=> ADP + Pyridoxal phosphate (R00174, EC 2.7.1.35). Catalysed by pyridoxine kinase: BSY16_3194.
Pyridoxine <=> Pyridoxal. Pyridoxine + Oxygen <=> Pyridoxal + Hydrogen peroxide (R01711, EC 1.4.3.5). Catalysed by pyridoxamine 5'-phosphate oxidase: pdxH, BSY16_5743.
Pyridoxine => Pyridoxine phosphate. ATP + Pyridoxine <=> ADP + Pyridoxine phosphate (R01909, EC 2.7.1.35). Catalysed by pyridoxine kinase: BSY16_3194.
Pyridoxamine phosphate => Pyridoxal phosphate. Pyridoxamine phosphate + H2O + Oxygen <=> Pyridoxal phosphate + Ammonia + Hydrogen peroxide (R00277, EC 1.4.3.5). Catalysed by pyridoxamine 5'-phosphate oxidase: pdxH, BSY16_5743.
Pyridoxamine <=> Pyridoxal. Pyridoxamine + H2O + Oxygen <=> Pyridoxal + Ammonia + Hydrogen peroxide (R01710, EC 1.4.3.5). Catalysed by pyridoxamine 5'-phosphate oxidase: pdxH, BSY16_5743.
Pyridoxamine => Pyridoxamine phosphate. ATP + Pyridoxamine <=> ADP + Pyridoxamine phosphate (R02493, EC 2.7.1.35). Catalysed by pyridoxine kinase: BSY16_3194.
